Fatty acid activation in Arcobacter faecis AF1078
Subsystem of EMBL GEMs Arcobacter faecis AF1078, a genome-scale metabolic model of Arcobacter faecis AF1078. It holds 3 reactions and 1 gene.
The model file names no subsystems; reactions are grouped by the subsystem or pathway that their identifiers have in BiGG, VMH, KEGG or MetaCyc, so a group may be only a fragment of its pathway.

- ATP + CoA + Hexadecanoate (n-C16:0) => AMP + Palmitoyl-CoA (n-C16:0CoA) + Diphosphate in the cytosol. Fatty acid  CoA ligase  hexadecanoate (EC 6.2.1.3), encoded by WP_026806515.1.
- ATP + CoA + Hexadecenoate (n-C16:1) => AMP + Hexadecenoyl-CoA (n-C16:1CoA) + Diphosphate in the cytosol. Fatty acid  CoA ligase  hexadecenoate, encoded by WP_026806515.1.
- ATP + CoA + Octadecenoate (n-C18:1) => AMP + Octadecenoyl-CoA (n-C18:1CoA) + Diphosphate in the cytosol. Fatty acid  CoA ligase  octadecenoate, encoded by WP_026806515.1.